Clostridium ljungdahlii DSM 13528 (ThierryMondeel/FOSBE_2016): Alanine and Aspartate Metabolism
Organism: Clostridium ljungdahlii DSM 13528
6 reactions and 11 genes.
The model file names no subsystems; reactions are grouped by the subsystem or pathway that their identifiers have in BiGG, VMH, KEGG or MetaCyc, so a group may be only a fragment of its pathway.

1. Alanine racemase, EC 5.1.1.1
   L-Alanine <=> D-Alanine  (cytosol)
   Genes: CLJU_RS19890 or CLJU_RS15830 or CLJU_RS05895

2. L-alanine transaminase, EC 2.6.1.2
   2-Oxoglutarate + L-Alanine <=> L-Glutamate + Pyruvate  (cytosol)
   Genes: CLJU_RS10450

3. Aspartate transaminase, EC 2.6.1.1
   2-Oxoglutarate + L-Aspartate <=> L-Glutamate + Oxaloacetate  (cytosol)
   Genes: CLJU_RS06550 or CLJU_RS10450 or CLJU_RS14495

4. Aspartate racemase, EC 5.1.1.13
   Asp D c <=> L-Aspartate  (cytosol)
   Genes: CLJU_RS14520

5. Asparagine synthase (glutamine-hydrolysing), EC 6.3.5.4
   H2O + ATP + L-Aspartate + L-Glutamine => L-Asparagine + Diphosphate + AMP + L-Glutamate + H+  (cytosol)
   Genes: CLJU_RS08700 or CLJU_RS13170

6. L-aspartase, EC 4.3.1.1
   L-Aspartate => Fumarate + Ammonium  (cytosol)
   Genes: aspA [CLJU_RS02035] or CLJU_RS20875